Model Exported from COBRA Toolbox (emilpaulitz/PCM): galactolipid synthesis, eukaryotic pathway
Organism: an organism or community that the file does not name
9 reactions and 3 genes.

1. monogalactosyldiacylglycerol synthase, EC 2.4.1.46
   UDP-alpha-D-galactose [chloroplast] + [GL0201] DG(18:2(9Z,12Z)/18:2(9Z,12Z)) [chloroplastMembrane] -> Uridine diphosphate [chloroplast] + H+, proton [chloroplast] + [GL0501] MGDG(18:2(9Z,12Z)/18:2(9Z,12Z)) [chloroplastMembrane]
   Evidence: PMID 11553816

2. omega-6 fatty acid desaturase, chloroplastic, EC 1.14.19.23
   O2, oxygen [chloroplast] + 2 H+, proton [chloroplast] + 2 Reduced ferredoxin [chloroplast] + [GL0501] MGDG(18:1(9Z)/18:2(9Z,12Z)) [chloroplastMembrane] -> 2 H2O, water [chloroplast] + 2 Oxidized ferredoxin [chloroplast] + [GL0501] MGDG(18:2(9Z,12Z)/18:2(9Z,12Z)) [chloroplastMembrane]
   Genes: ATSah_0_4G39280

3. sn-2 acyl-lipid omega-3 desaturase, chloroplastic, EC 1.14.19.35
   O2, oxygen [chloroplast] + 2 H+, proton [chloroplast] + 2 Reduced ferredoxin [chloroplast] + [GL0501] MGDG(18:2(9Z,12Z)/18:2(9Z,12Z)) [chloroplastMembrane] -> 2 H2O, water [chloroplast] + 2 Oxidized ferredoxin [chloroplast] + [GL0501] MGDG(18:2(9Z,12Z)_18:3(9Z,12Z,15Z)) [chloroplastMembrane]
   Genes: ATSah_0_3G20030 or ATSah_0_5G14320
   Evidence: PMID 15545277

4. sn-2 acyl-lipid omega-3 desaturase, chloroplastic, EC 1.14.19.35
   O2, oxygen [chloroplast] + 2 H+, proton [chloroplast] + 2 Reduced ferredoxin [chloroplast] + [GL0501] MGDG(18:2(9Z,12Z)_18:3(9Z,12Z,15Z)) [chloroplastMembrane] -> 2 H2O, water [chloroplast] + 2 Oxidized ferredoxin [chloroplast] + [GL0501] MGDG(18:3(9Z,12Z,15Z)/18:3(9Z,12Z,15Z)) [chloroplastMembrane]
   Genes: ATSah_0_3G20030 or ATSah_0_5G14320
   Evidence: PMID 15545277

5. sn-2 acyl-lipid omega-3 desaturase, chloroplastic, EC 1.14.19.35
   O2, oxygen [chloroplast] + 2 H+, proton [chloroplast] + 2 Reduced ferredoxin [chloroplast] + [GL0501] MGDG(16:0/18:2(9Z,12Z)), eukaryotic [chloroplastMembrane] -> 2 H2O, water [chloroplast] + 2 Oxidized ferredoxin [chloroplast] + [GL0501] MGDG(16:0/18:3(9Z,12Z,15Z)), eukaryotic [chloroplastMembrane]
   Genes: ATSah_0_3G20030 or ATSah_0_5G14320
   Evidence: PMID 15545277

6. omega-6 fatty acid desaturase, chloroplastic, EC 1.14.19.23
   O2, oxygen [chloroplast] + 2 H+, proton [chloroplast] + 2 Reduced ferredoxin [chloroplast] + [GL0501] DGDG(18:1(9Z)_18:2(9Z,12Z)) [chloroplastMembrane] -> 2 H2O, water [chloroplast] + 2 Oxidized ferredoxin [chloroplast] + [GL0501] DGDG(18:2(9Z,12Z)/18:2(9Z,12Z)) [chloroplastMembrane]
   Genes: ATSah_0_4G39280

7. sn-2 acyl-lipid omega-3 desaturase, chloroplastic, EC 1.14.19.35
   O2, oxygen [chloroplast] + 2 H+, proton [chloroplast] + 2 Reduced ferredoxin [chloroplast] + [GL0501] DGDG(18:2(9Z,12Z)/18:2(9Z,12Z)) [chloroplastMembrane] -> 2 H2O, water [chloroplast] + 2 Oxidized ferredoxin [chloroplast] + [GL0501] DGDG(18:2(9Z,12Z)_18:3(9Z,12Z,15Z)) [chloroplastMembrane]
   Genes: ATSah_0_3G20030 or ATSah_0_5G14320
   Evidence: PMID 15545277

8. sn-2 acyl-lipid omega-3 desaturase, chloroplastic, EC 1.14.19.35
   O2, oxygen [chloroplast] + 2 H+, proton [chloroplast] + 2 Reduced ferredoxin [chloroplast] + [GL0501] DGDG(18:2(9Z,12Z)_18:3(9Z,12Z,15Z)) [chloroplastMembrane] -> 2 H2O, water [chloroplast] + 2 Oxidized ferredoxin [chloroplast] + [GL0501] DGDG(18:3(9Z,12Z,15Z)/18:3(9Z,12Z,15Z)) [chloroplastMembrane]
   Genes: ATSah_0_3G20030 or ATSah_0_5G14320
   Evidence: PMID 15545277

9. sn-2 acyl-lipid omega-3 desaturase, chloroplastic, EC 1.14.19.35
   O2, oxygen [chloroplast] + 2 H+, proton [chloroplast] + 2 Reduced ferredoxin [chloroplast] + [GL0501] DGDG(16:0/18:2(9Z,12Z)), eukaryotic [chloroplastMembrane] -> 2 H2O, water [chloroplast] + 2 Oxidized ferredoxin [chloroplast] + [GL0501] DGDG(16:0/18:3(9Z,12Z,15Z)), eukaryotic [chloroplastMembrane]
   Genes: ATSah_0_3G20030 or ATSah_0_5G14320
   Evidence: PMID 15545277

Genes: ATSah_0_4G39280, ATSah_0_3G20030, ATSah_0_5G14320